One subsystem of SRR9222232.asm1 (Gibbons-Lab/2021_microbiome_course_data), a genome-scale metabolic model of an organism or community that the file does not name: 6 reactions and 2 genes.
The model file names no subsystems; reactions are grouped by the subsystem or pathway that their identifiers have in BiGG, VMH, KEGG or MetaCyc, so a group may be only a fragment of its pathway.

1. CHOLINE-SULFATASE-RXN, EC 3.1.6.6
   Choline sulfate + H2O -> Choline + H+ + Sulfate  (cytosol)
   Genes: k79_58_8
   Rhea 20820, 20821; KEGG R01028; MetaNetX MNXR96704

2. Creatinase
   Creatine cytosol + H2O -> Sarcosine + Urea  (cytosol)
   Genes: k79_58_37

3. Carnitine 3 dehydrogenase
   L-Carnitine + NAD+ -> 3 dehydrocarnitine + H+ + NADH  (cytosol)

4. 3 oxoacid CoA transferase  Succinyl CoA dehydrocarnitine
   3 dehydrocarnitine + Succinyl-CoA -> 3 dehydrocarnitine coenzyme A + Succinate  (cytosol)

5. Glycine betaine CoA C acetyltransferase
   CoA + 3 dehydrocarnitine coenzyme A <-> Acetyl-CoA + Glycine betaine coenzyme A  (cytosol)

6. Glycine betaine CoA thioesterase
   Glycine betaine coenzyme A + H2O -> CoA + Glycine betaine + H+  (cytosol)

Subsystem: Alternate Carbon and Nitrogen source, Amines and Polyamines Metabolism